AGORA2 Acinetobacter baumannii OIFC047: Unassigned
Organism: Acinetobacter baumannii OIFC047
5 reactions and 4 genes.

- ATP + proton + Propionate → Propinol adenylate + Diphosphate in the cytosol. Propanoate:CoA ligase (AMP-forming) irreversible, encoded by ACIN5047_RS20095.
- Propinol adenylate + Coenzyme A ⇌ AMP + proton + Propanoyl-CoA in the cytosol. Propinol Adenylate:Coa Ligase (AMP-Forming) Ec:6.2.1.17 Ec:6.2.1.1, encoded by ACIN5047_RS20095.
- ATP + D-glycerate → 3-Phospho-D-glycerate + ADP + proton in the cytosol. ATP:(R)-Glycerate 3-Phosphotransferase Ec:2.7.1.31, encoded by ACIN5047_RS17255.
- Isocitrate + Nicotinamide adenine dinucleotide phosphate ⇌ oxalatosuccinate(3-) + proton + Nicotinamide adenine dinucleotide phosphate - reduced in the cytosol. Isocitrate:NADP+ Oxidoreductase (Decarboxylating) Ec:1.1.1.42, encoded by ACIN5047_RS16620 or ACIN5047_RS16610.
- oxalatosuccinate(3-) + proton → 2-Oxoglutarate + Carbon dioxide in the cytosol. Oxalosuccinate:NADP+ Oxidoreductase (Decarboxylating) Ec:1.1.1.42, encoded by ACIN5047_RS16620 or ACIN5047_RS16610.